Pentose phosphate pathway - Burkholderia sp. JP2-270
KEGG pathway burk00030
Organism: Burkholderia sp. JP2-270 (Prokaryotes > Bacteria > Betaproteobacteria > Burkholderia)
Projected from a reference pathway through KEGG orthologs, so not all of it need apply to this organism.
Class: Metabolism > Carbohydrate metabolism

The pentose phosphate pathway is a process of glucose turnover that produces NADPH as reducing equivalents and pentoses as essential parts of nucleotides. There are two different phases in the pathway. One is irreversible oxidative phase in which glucose-6P is converted to ribulose-5P by oxidative decarboxylation, and NADPH is generated. The other is reversible non-oxidative phase in which phosphorylated sugars are interconverted to generate xylulose-5P, ribulose-5P, and ribose-5P. Phosphoribosyl pyrophosphate (PRPP) formed from ribose-5P is an activated compound used in the biosynthesis of histidine and purine/pyrimidine nucleotides. This pathway map also shows the Entner-Doudoroff pathway where 6-P-gluconate is dehydrated and then cleaved into pyruvate and glyceraldehyde-3P.

Pentose phosphate pathway (Pentose phosphate cycle) (module M00004, complete in this genome)
1. beta-D-Glucose 6-phosphate => D-Glucono-1,5-lactone 6-phosphate. beta-D-Glucose 6-phosphate + NADP+ <=> D-Glucono-1,5-lactone 6-phosphate + NADPH + H+ (R02736, EC 1.1.1.363, 1.1.1.49). Catalysed by glucose-6-phosphate 1-dehydrogenase: zwf (DM992_16830), zwf (DM992_24570). Alternatively: beta-D-Glucose 6-phosphate + NAD+ <=> D-Glucono-1,5-lactone 6-phosphate + NADH + H+ (R10907, EC 1.1.1.363). Catalysed by glucose-6-phosphate 1-dehydrogenase: zwf.
2. D-Glucono-1,5-lactone 6-phosphate => 6-Phospho-D-gluconate. D-Glucono-1,5-lactone 6-phosphate + H2O <=> 6-Phospho-D-gluconate (R02035, EC 3.1.1.31). Catalysed by 6-phosphogluconolactonase: pgl (DM992_16835); 6-phosphogluconolactonase: DM992_08435, DM992_09235, DM992_34495.
3. 6-Phospho-D-gluconate => D-Ribulose 5-phosphate. 6-Phospho-D-gluconate + NADP+ <=> D-Ribulose 5-phosphate + CO2 + NADPH + H+ (R01528, EC 1.1.1.44). Catalysed by 6-phosphogluconate dehydrogenase: DM992_30380. Alternatively: 6-Phospho-D-gluconate + NAD+ <=> D-Ribulose 5-phosphate + CO2 + NADH + H+ (R10221, EC 1.1.1.343). Catalysed by 6-phosphogluconate dehydrogenase: DM992_30380.
4. D-Ribulose 5-phosphate <=> D-Xylulose 5-phosphate (R01529, EC 5.1.3.1). Catalysed by ribulose-phosphate 3-epimerase: DM992_01385.
5. From the product of step 3: D-Ribulose 5-phosphate <=> D-Ribose 5-phosphate. D-Ribose 5-phosphate <=> D-Ribulose 5-phosphate (R01056, EC 5.3.1.6). Catalysed by ribose 5-phosphate isomerase A: DM992_13430.
6. D-Ribose 5-phosphate + D-Xylulose 5-phosphate <=> Sedoheptulose 7-phosphate + D-Glyceraldehyde 3-phosphate. Sedoheptulose 7-phosphate + D-Glyceraldehyde 3-phosphate <=> D-Ribose 5-phosphate + D-Xylulose 5-phosphate (R01641, EC 2.2.1.1). Catalysed by transketolase: tkt (DM992_00815), tkt (DM992_33565), DM992_36750, DM992_36755.
7. Sedoheptulose 7-phosphate + D-Glyceraldehyde 3-phosphate <=> D-Erythrose 4-phosphate + D-Fructose 6-phosphate (R08575, EC 2.2.1.2). Catalysed by transaldolase: tal (DM992_08365).
8. D-Erythrose 4-phosphate + D-Xylulose 5-phosphate <=> D-Fructose 6-phosphate + D-Glyceraldehyde 3-phosphate. D-Fructose 6-phosphate + D-Glyceraldehyde 3-phosphate <=> D-Erythrose 4-phosphate + D-Xylulose 5-phosphate (R01067, EC 2.2.1.1). Catalysed by transketolase: tkt, DM992_36750, DM992_36755.
9. D-Fructose 6-phosphate <=> alpha-D-Glucose 6-phosphate. alpha-D-Glucose 6-phosphate <=> D-Fructose 6-phosphate (R13199, EC 5.3.1.9). Catalysed by glucose-6-phosphate isomerase: DM992_10940.
10. alpha-D-Glucose 6-phosphate <=> beta-D-Glucose 6-phosphate (R02739, EC 5.3.1.9). Catalysed by glucose-6-phosphate isomerase: DM992_10940.

Entner-Doudoroff pathway, glucose-6P => glyceraldehyde-3P + pyruvate (module M00008, complete in this genome)
1. beta-D-Glucose 6-phosphate => D-Glucono-1,5-lactone 6-phosphate. Reaction R02736 (zwf), as in step 1 of module M00004.
2. D-Glucono-1,5-lactone 6-phosphate => 6-Phospho-D-gluconate. Reaction R02035 (pgl, DM992_08435, DM992_09235, DM992_34495), as in step 2 of module M00004.
3. 6-Phospho-D-gluconate => 2-Dehydro-3-deoxy-6-phospho-D-gluconate. 6-Phospho-D-gluconate <=> 2-Dehydro-3-deoxy-6-phospho-D-gluconate + H2O (R02036, EC 4.2.1.12). Catalysed by phosphogluconate dehydratase: DM992_00710.
4. 2-Dehydro-3-deoxy-6-phospho-D-gluconate <=> D-Glyceraldehyde 3-phosphate + Pyruvate (R05605, EC 4.1.2.14). Catalysed by 2-dehydro-3-deoxyphosphogluconate aldolase / (4S)-4-hydroxy-2-oxoglutarate aldolase: DM992_00705.

Formaldehyde assimilation, ribulose monophosphate pathway (module M00345, partly present)
1. D-Ribulose 5-phosphate + Formaldehyde <=> D-arabino-Hex-3-ulose 6-phosphate. Reaction R05338. No gene is listed for this step.
2. D-arabino-Hex-3-ulose 6-phosphate <=> D-Fructose 6-phosphate. Reaction R05339. No gene is listed for this step.
3. D-Fructose 6-phosphate => D-Fructose 1,6-bisphosphate. ATP + D-Fructose 6-phosphate <=> ADP + D-Fructose 1,6-bisphosphate (R00756, EC 2.7.1.11). Catalysed by 6-phosphofructokinase 2: DM992_17795, DM992_35780.
4. D-Fructose 1,6-bisphosphate <=> D-Glyceraldehyde 3-phosphate. D-Fructose 1,6-bisphosphate <=> Glycerone phosphate + D-Glyceraldehyde 3-phosphate (R01068, EC 4.1.2.13). Catalysed by fructose-bisphosphate aldolase, class II: DM992_06840.

Further reactions
- D-Ribose 5-phosphate <=> 5-Phospho-alpha-D-ribose 1-diphosphate. ATP + D-Ribose 5-phosphate <=> AMP + 5-Phospho-alpha-D-ribose 1-diphosphate (R01049, EC 2.7.6.1). Catalysed by ribose-phosphate pyrophosphokinase: DM992_05870, DM992_40425, DM992_20545.
- 2-Dehydro-3-deoxy-D-gluconate => 2-Dehydro-3-deoxy-6-phospho-D-gluconate. ATP + 2-Dehydro-3-deoxy-D-gluconate <=> ADP + 2-Dehydro-3-deoxy-6-phospho-D-gluconate (R01541, EC 2.7.1.45). Catalysed by 2-dehydro-3-deoxygluconokinase: DM992_11720, DM992_12080.
- D-Glyceraldehyde 3-phosphate => 3-Phospho-D-glycerate. D-Glyceraldehyde 3-phosphate + NADP+ + H2O <=> 3-Phospho-D-glycerate + NADPH + H+ (R01058, EC 1.2.1.9). Catalysed by glyceraldehyde-3-phosphate dehydrogenase (NADP+): DM992_28015.
- D-Fructose 1,6-bisphosphate => D-Fructose 6-phosphate. D-Fructose 1,6-bisphosphate + H2O <=> D-Fructose 6-phosphate + Orthophosphate (R00762, EC 3.1.3.11). Catalysed by fructose-1,6-bisphosphatase I: DM992_16565.
- alpha-D-Glucose 6-phosphate <=> beta-D-Fructose 6-phosphate (R02740, EC 5.3.1.9). Catalysed by glucose-6-phosphate isomerase: DM992_10940.
- D-Gluconic acid => 6-Phospho-D-gluconate. ATP + D-Gluconic acid <=> ADP + 6-Phospho-D-gluconate (R01737, EC 2.7.1.12). Catalysed by gluconokinase: DM992_00690.
- D-Gluconic acid <=> 2-Keto-D-gluconic acid. D-Gluconic acid + NADP+ <=> 2-Keto-D-gluconic acid + NADPH + H+ (R01739, EC 1.1.1.215). Catalysed by glyoxylate/hydroxypyruvate/2-ketogluconate reductase: DM992_12090, DM992_16080.
- D-Gluconic acid => 2-Keto-D-gluconic acid. D-Gluconic acid + FAD <=> 2-Keto-D-gluconic acid + FADH2 (R01741, EC 1.1.99.3). Catalysed by gluconate 2-dehydrogenase alpha chain: DM992_19150; gluconate 2-dehydrogenase gamma chain: DM992_19155.
- D-Glucose => D-Glucono-1,5-lactone. D-Glucose + Quinone <=> D-Glucono-1,5-lactone + Hydroquinone (R00305, EC 1.1.5.9). Catalysed by glucose dehydrogenase: DM992_31950.
- D-Ribose <=> D-Ribose 5-phosphate. ATP + D-Ribose <=> ADP + D-Ribose 5-phosphate (R01051, EC 2.7.1.15). Catalysed by ribokinase: rbsK (DM992_13135), rbsK (DM992_34915), rbsK (DM992_36985).
- alpha-D-Ribose 1-phosphate <=> D-Ribose 5-phosphate (R01057, EC 5.4.2.2). Catalysed by phosphomannomutase / phosphoglucomutase: DM992_17145.
- 2-Deoxy-D-ribose 5-phosphate <=> D-Glyceraldehyde 3-phosphate. 2-Deoxy-D-ribose 5-phosphate <=> D-Glyceraldehyde 3-phosphate + Acetaldehyde (R01066, EC 4.1.2.4). Catalysed by deoxyribose-phosphate aldolase: DM992_36965.
- Deoxyribose <=> 2-Deoxy-D-ribose 5-phosphate. 2-Deoxy-D-ribose 5-phosphate + ADP <=> Deoxyribose + ATP (R02750, EC 2.7.1.15, 2.7.1.229). Catalysed by ribokinase: rbsK.

Compounds on the reference map, across all species
Pyruvate; D-Glucose; D-Fructose 6-phosphate; D-Ribose 5-phosphate; D-Glyceraldehyde 3-phosphate; 5-Phospho-alpha-D-ribose 1-diphosphate; D-Ribose; 3-Phospho-D-glycerate; D-Glucono-1,5-lactone; D-Ribulose 5-phosphate; 2-Dehydro-3-deoxy-D-gluconate; beta-D-Glucose; D-Xylulose 5-phosphate; D-Gluconic acid; D-Glycerate; D-Erythrose 4-phosphate; 6-Phospho-D-gluconate; D-Fructose 1,6-bisphosphate; D-Glyceraldehyde; alpha-D-Ribose 1-phosphate; 2-Phospho-D-glycerate; alpha-D-Glucose 6-phosphate; 2-Deoxy-D-ribose 1-phosphate; 2-Deoxy-D-ribose 5-phosphate; D-Ribose 1,5-bisphosphate; beta-D-Glucose 6-phosphate; D-Ribulose 1,5-bisphosphate; 6-Phospho-2-dehydro-D-gluconate; D-Glucono-1,5-lactone 6-phosphate; Deoxyribose; Sedoheptulose; 2-Amino-2-deoxy-D-gluconate; 2-Dehydro-3-deoxy-6-phospho-D-gluconate; Sedoheptulose 7-phosphate; D-arabino-Hex-3-ulose 6-phosphate; 2-Keto-D-gluconic acid; D-Glucosaminate-6-phosphate

Modules complete in this genome
- Pentose phosphate pathway (Pentose phosphate cycle) (M00004)
- PRPP biosynthesis, ribose-5P => PRPP (M00005)
- Pentose phosphate pathway, oxidative phase, glucose-6P => ribulose-5P (M00006)
- Pentose phosphate pathway, non-oxidative phase, fructose-6P => ribose-5P (M00007)
- Entner-Doudoroff pathway, glucose-6P => glyceraldehyde-3P + pyruvate (M00008)

Related pathways
- Glycolysis / Gluconeogenesis; Pentose and glucuronate interconversions; Galactose metabolism; Purine metabolism; Pyrimidine metabolism; Histidine metabolism; Glyoxylate and dicarboxylate metabolism; Vitamin B6 metabolism
